The Consensus Genome-Scale Metabolic Model of Yeast (hongzhonglu/digital_cell_course): Vitamin b6 metabolism
Organism: Saccharomyces cerevisiae S288C
10 reactions and 5 genes.

1. 4-hydroxy-L-threonine synthase, EC 4.2.3.1
   4-(phosphonooxy)-L-threonine + H2O → 4-hydroxy-L-threonine + phosphate  (cytoplasm)
   Genes: THR4
   Evidence: PMID 8082795
   KEGG R05086; MetaNetX MNXR95024

2. pyridoxine oxidase, EC 1.4.3.5
   oxygen + pyridoxine → hydrogen peroxide + pyridoxal  (cytoplasm)
   Genes: PDX3
   KEGG R01711; MetaNetX MNXR103363

3. pyridoxal oxidase, EC 1.4.3.5
   ammonium + 2 H2O + 0.5 oxygen + pyridoxal → 2 hydrogen peroxide + pyridoxamine  (cytoplasm)
   Genes: PDX3
   MetaNetX MNXR103365

4. pyridoxamine kinase
   ATP + pyridoxamine → ADP + H+ + pyridoxamine 5'-phosphate  (cytoplasm)
   Genes: BUD17
   KEGG R02493; MetaNetX MNXR103357

5. pyridoxamine 5'-phosphate oxidase, EC 1.4.3.5
   H2O + oxygen + pyridoxamine 5'-phosphate → ammonium + hydrogen peroxide + pyridoxal 5'-phosphate  (cytoplasm)
   Genes: PDX3
   KEGG R00277; MetaNetX MNXR103355

6. pyridoxamine phosphatase
   H2O + pyridoxamine 5'-phosphate → phosphate + pyridoxamine  (cytoplasm)
   KEGG R02494; MetaNetX MNXR100763

7. pyridoxal kinase
   ATP + pyridoxal → ADP + H+ + pyridoxal 5'-phosphate  (cytoplasm)
   Genes: BUD17
   KEGG R00174; MetaNetX MNXR103361

8. Pyridoxine:NADP+ 4-oxidoreductase, EC 1.1.1.65
   NADP(+) + pyridoxine ⇌ H+ + NADPH + pyridoxal  (cytoplasm)
   Genes: YPR127W
   KEGG R01708; MetaNetX MNXR103366
   Note: added after new annotation (PR #142)

9. pyridoxine kinase, EC 2.7.1.35
   ATP + pyridoxine → ADP + H+ + pyridoxine 5'-phosphate  (cytoplasm)
   Genes: BUD16
   KEGG R01909; MetaNetX MNXR103362

10. pyridoxine 5'-phosphate oxidase, EC 1.4.3.5
   oxygen + pyridoxine 5'-phosphate → hydrogen peroxide + pyridoxal 5'-phosphate  (cytoplasm)
   Genes: PDX3
   KEGG R00278; MetaNetX MNXR102438
   Note: rxnDirection curated (PR #227)

Genes: THR4, PDX3, BUD17, BUD16, YPR127W